# Cardiolipin Biosynthesis CL(16:0/16:1(9Z)/22:5(7Z,10Z,13Z,16Z,19Z)/20:3(11Z,14Z,17Z)) (SMP0301789)

Organism: Mus musculus
Category: Metabolite Pathway / Metabolic

## Description
Cardiolipin (CL) is an important component of the inner mitochondrial membrane where it constitutes about 20% of the total lipid composition. It is essential for the optimal function of numerous enzymes that are involved in mitochondrial energy metabolism (Wikipedia). Cardiolipin biosynthesis occurs mainly in the mitochondria, but there also exists an alternative synthesis route for CDP-diacylglycerol that takes place in the endoplasmic reticulum. This second route may supplement this pathway. All membrane-localized enzymes are coloured dark green in the image. First, dihydroxyacetone phosphate (or glycerone phosphate) from glycolysis is used by the cytosolic enzyme glycerol-3-phosphate dehydrogenase [NAD(+)] to synthesize sn-glycerol 3-phosphate. Second, the mitochondrial outer membrane enzyme glycerol-3-phosphate acyltransferase esterifies an acyl-group to the sn-1 position of sn-glycerol 3-phosphate to form 1-acyl-sn-glycerol 3-phosphate (lysophosphatidic acid or LPA). Third, the enzyme 1-acyl-sn-glycerol-3-phosphate acyltransferase converts LPA into phosphatidic acid (PA or 1,2-diacyl-sn-glycerol 3-phosphate) by esterifying an acyl-group to the sn-2 position of the glycerol backbone. PA is then transferred to the inner mitochondrial membrane to continue cardiolipin synthesis. Fourth, magnesium-dependent phosphatidate cytidylyltransferase catalyzes the conversion of PA into CDP-diacylglycerol. Fifth, CDP-diacylglycerol--glycerol-3-phosphate 3-phosphatidyltransferase synthesizes phosphatidylglycerophosphate (PGP). Sixth, phosphatidylglycerophosphatase and protein-tyrosine phosphatase dephosphorylates PGP to form phosphatidylglycerol (PG). Last, cardiolipin synthase catalyzes the synthesis of cardiolipin by transferring a phosphatidyl group from a second CDP-diacylglycerol to PG. It requires a divalent metal cation cofactor.

## Reactions among these elements
1. Dihydroxyacetone phosphate + NADH => Glycerol 3-phosphate + NAD; catalysed by Glycerol-3-phosphate dehydrogenase [NAD(+)], cytoplasmic (Gpd1)

## Proteins
Glycerol-3-phosphate dehydrogenase [NAD(+)], cytoplasmic (Gpd1, P13707); Glycerol-3-phosphate dehydrogenase [NAD(+)], cytoplasmic (Gpd1, Q5DTS5); 1-Acyl-sn-glycerol-3-phosphate acyltransferase epsilon (Agpat5, Q9D1E8); 1-acyl-sn-glycerol-3-phosphate acyltransferase epsilon (Agpat5, Q8CGN6); Phosphatidate cytidylyltransferase 2 (Cds2, Q99L43); Phosphatidate cytidylyltransferase 2 (Cds2, Q6NSU1); CDP-diacylglycerol--glycerol-3-phosphate 3-phosphatidyltransferase, mitochondrial (Pgs1, Q8BHF7); CDP-diacylglycerol--glycerol-3-phosphate 3-phosphatidyltransferase, mitochondrial (Pgs1, Q8R4R7); Phosphatidylglycerophosphatase and protein-tyrosine phosphatase 1 (Ptpmt1, Q66GT5); Phosphatidylglycerophosphatase and protein-tyrosine phosphatase 1 (Ptpmt1, Q9D622); Glycerol-3-phosphate acyltransferase; Cardiolipin synthase

## Genes in the diagram
Gpam, Crls1

## Metabolites
CDP-DG(14:0/14:0); CDP-DG(16:0/14:0); Coenzyme A; Cytidine monophosphate; Cytidine triphosphate; Dihydroxyacetone phosphate; Glycerol 3-phosphate; Hydrogen Ion; LysoPA(16:0/0:0); NAD; NADH; Oleoyl-CoA; PA(16:0/14:0); PG(16:0/16:0); PGP(16:0/14:0); Phosphate; Pyrophosphate; Tetradecanoyl-CoA ; Water

## References
PMID 3027100, PMID 3755721, PMID 3015943, PMID 1721057, PMID 16682971, PMID 16141072